2021361.5 (emmamglass/Gardnerella_Pangenome): Peptidoglycan biosynthesis
Organism: Bifidobacteriaceae bacterium NR017
7 reactions and 11 genes.
The model file names no subsystems; reactions are grouped by the subsystem or pathway that their identifiers have in BiGG, VMH, KEGG or MetaCyc, so a group may be only a fragment of its pathway.
Identifiers like mars:A8C75_22115 are KEGG genes, often of other species, which seem to stand in for this genome's matching genes.

1. [Poly-N-Acetyl-D-Glucosaminyl-(1->4)-(N-Acetyl-D-Muramoylpentapeptide)]-Diphosphoundecaprenol:[N-Acetyl-D-Glucosaminyl-(1->4)-N-Acetyl-D-Muramoylpentapeptide]-Diphosphoundecaprenol Polysaccharidetransferase (rxn06718_c), EC 2.4.1.129
   Bactoprenyl diphosphate → Undecaprenyl-diphospho-N-acetylmuramoyl--N-acetylglucosamine-L-ala-D-glu-meso-2-6-diaminopimeloyl-D-ala-D-ala  (cytosol)
   Genes: mars:A8C75_22115 or cpy:Cphy_1337 or gva:HMPREF0424_0032 or gar:AOZ07_00125 or aid:CTZ23_05205

2. Udp-N-Acetyl-D-Glucosamine:Undecaprenyl-Diphospho-N-Acetylmuramoyl-L-Alanyl-Gamma-D-Glutamyl-Meso-2,6-Diaminopimeloyl-D-Alanyl-D-Alanine 4-Beta-N-Acetylglucosaminlytransferase (rxn03408_c), EC 2.4.1.227
   Undecaprenyl-diphospho-N-acetylmuramoyl-L-alanyl-D-glutamyl-meso-2-6-diaminopimeloyl-D-alanyl-D-alanine + UDP-N-acetylglucosamine ⇌ Undecaprenyl-diphospho-N-acetylmuramoyl--N-acetylglucosamine-L-ala-D-glu-meso-2-6-diaminopimeloyl-D-ala-D-ala + UDP  (cytosol)
   Genes: gva:HMPREF0424_1101 or lxy:O159_16300

3. Undecaprenyl-diphosphate phosphohydrolase (rxn03901_c), EC 3.6.1.27
   Bactoprenyl diphosphate + H2O → Undecaprenylphosphate + Phosphate + 2 H+  (cytosol)
   Genes: slu:KE3_1649

4. Udpmurac(Oyl-L-Ala-D-Gamma-Glu-L-Lys-D-Ala-D-Ala):Undecaprenyl-Phosphate Phospho-N-Acetylmuramoyl-Pentapeptide-Transferase (rxn03903_c), EC 2.7.8.13
   UDPMurAc(oyl-L-Ala-D-gamma-Glu-L-Lys-D-Ala-D-Ala) + Undecaprenylphosphate ⇌ MurAc(oyl-L-Ala-D-gamma-Glu-L-Lys-D-Ala-D-Ala)-diphospho- undecaprenol + UMP  (cytosol)
   Genes: gva:HMPREF0424_1104

5. Udp-N-Acetylmuramoyl-L-Alanyl-Gamma-D-Glutamyl-Meso-2,6-Diaminopimeloyl-D-Alanyl-D-Alanine:Undecaprenyl-Phosphate Phospho-N-Acetylmuramoyl-Pentapeptide-Transferase (rxn03904_c), EC 2.7.8.13
   UDP-N-acetylmuramoyl-L-alanyl-D-glutamyl-6-carboxy-L-lysyl-D-alanyl- D-alanine + Undecaprenylphosphate ⇌ UMP + Undecaprenyl-diphospho-N-acetylmuramoyl-L-alanyl-D-glutamyl-meso-2-6-diaminopimeloyl-D-alanyl-D-alanine  (cytosol)
   Genes: gva:HMPREF0424_1104

6. Udp-N-Acetyl-D-Glucosamine:N-Acetyl-Alpha-D-Muramyl(Oyl-L-Ala-Gamma-D-Glu-L-Lys-D-Ala-D-Ala)-Diphosphoundecaprenol 4-Beta-N-Acetylglucosaminlytransferase (rxn03933_c), EC 2.4.1.227
   MurAc(oyl-L-Ala-D-gamma-Glu-L-Lys-D-Ala-D-Ala)-diphospho- undecaprenol + UDP-N-acetylglucosamine ⇌ Undecaprenyl-diphospho-N-acetylmuramoyl-(N-acetylglucosamine)-L-alanyl-gamma-D-glutamyl-L-lysyl-D-alanyl-D-alanine + UDP  (cytosol)
   Genes: gva:HMPREF0424_1101 or lxy:O159_16300

7. Udp-N-Acetylmuramoyl-L-Alanyl-D-Glutamyl-L-Lysine:Alanyl-D-Alanine Ligase (Adp-Forming) (rxn03140_c), EC 6.3.2.10
   UDP-N-acetylmuramoyl-L-alanyl-D-glutamyl-L-lysine + ATP + Ala-Ala ⇌ UDP-N-acetylmuramoyl-L-alanyl-D-glutamyl-L-lysyl-D-alanyl-D-alanine + ADP + Phosphate + H+  (cytosol)
   Genes: slac:SKTS_14590 or gva:HMPREF0424_1105

Genes: mars:A8C75_22115, cpy:Cphy_1337, gva:HMPREF0424_0032, gar:AOZ07_00125, aid:CTZ23_05205, gva:HMPREF0424_1101, lxy:O159_16300, slu:KE3_1649, gva:HMPREF0424_1104, slac:SKTS_14590, gva:HMPREF0424_1105